One subsystem of sazorense (SophiaSantos/DesignOptimizationMicrobialCommunities), a genome-scale metabolic model of an organism or community that the file does not name: 17 reactions.
The model file names no subsystems; reactions are grouped by the subsystem or pathway that their identifiers have in BiGG, VMH, KEGG or MetaCyc, so a group may be only a fragment of its pathway.

1. L-Serine + Acetyl-CoA => O-Acetyl-L-serine + CoA
   L-Serine + Acetyl-CoA → O-Acetyl-L-serine + CoA  (cytoplasmic)

2. O-Acetyl-L-serine + Hydrogen sulfide => L-Cysteine + Acetate
   O-Acetyl-L-serine + Hydrogen sulfide → L-Cysteine + Acetate  (cytoplasmic)

3. O-Phospho-L-serine + Hydrogen sulfide => L-Cysteine + Orthophosphate
   O-Phospho-L-serine + Hydrogen sulfide → L-Cysteine + Orthophosphate  (cytoplasmic)

4. ATP + L-Methionine + H2O => Orthophosphate + Diphosphate + S-Adenosyl-L-methionine
   L-Methionine + ATP + H2O → Diphosphate + S-Adenosyl-L-methionine + Orthophosphate  (cytoplasmic)

5. S-Adenosyl-L-methionine + H+ => S-Adenosylmethioninamine + CO2
   S-Adenosyl-L-methionine + H+ → CO2 + S-Adenosylmethioninamine  (cytoplasmic)

6. S-Adenosylmethioninamine + Putrescine <=> 5'-Methylthioadenosine + Spermidine
   Putrescine + S-Adenosylmethioninamine ⇌ Spermidine + 5'-Methylthioadenosine + H+  (cytoplasmic)

7. 5'-Methylthioadenosine + Orthophosphate => Adenine + S-Methyl-5-thio-D-ribose 1-phosphate
   Orthophosphate + 5'-Methylthioadenosine → S-Methyl-5-thio-D-ribose 1-phosphate + Adenine  (cytoplasmic)

8. S-Methyl-5-thio-D-ribose 1-phosphate => S-Methyl-5-thio-D-ribulose 1-phosphate
   S-Methyl-5-thio-D-ribose 1-phosphate → S-Methyl-5-thio-D-ribulose 1-phosphate  (cytoplasmic)

9. S-Methyl-5-thio-D-ribulose 1-phosphate => 2,3-Diketo-5-methylthiopentyl-1-phosphate + H2O
   S-Methyl-5-thio-D-ribulose 1-phosphate → 2,3-Diketo-5-methylthiopentyl-1-phosphate + H2O  (cytoplasmic)

10. 2,3-Diketo-5-methylthiopentyl-1-phosphate => 2-Hydroxy-3-keto-5-methylthiopentenyl-1-phosphate
   2,3-Diketo-5-methylthiopentyl-1-phosphate → 2-Hydroxy-3-keto-5-methylthiopentenyl-1-phosphate  (cytoplasmic)

11. 2-Hydroxy-3-keto-5-methylthiopentenyl-1-phosphate + H2O => 1,2-Dihydroxy-5-(methylthio)pent-1-en-3-one + Orthophosphate
   2-Hydroxy-3-keto-5-methylthiopentenyl-1-phosphate + H2O → 1,2-Dihydroxy-5-(methylthio)pent-1-en-3-one + Orthophosphate  (cytoplasmic)

12. 2 H2O + 1,2-Dihydroxy-5-(methylthio)pent-1-en-3-one => Formate + 4 H+ + 4-Methylthio-2-oxobutanoic acid
   1,2-Dihydroxy-5-(methylthio)pent-1-en-3-one + 2 H2O → 4-Methylthio-2-oxobutanoic acid + 4 H+ + Formate  (cytoplasmic)

13. 4-Methylthio-2-oxobutanoic acid + L-Glutamate <=> L-Methionine + 2-Oxoglutarate
   4-Methylthio-2-oxobutanoic acid + L-Glutamate ⇌ L-Methionine + 2-Oxoglutarate  (cytoplasmic)

14. 2,3-Diketo-5-methylthiopentyl-1-phosphate + H2O => 1,2-Dihydroxy-5-(methylthio)pent-1-en-3-one + Orthophosphate
   2,3-Diketo-5-methylthiopentyl-1-phosphate + H2O → 1,2-Dihydroxy-5-(methylthio)pent-1-en-3-one + Orthophosphate  (cytoplasmic)

15. Oxygen + S-Adenosyl-L-methionine => CO2 + S-Adenosyl-L-homocysteine + 2 H+
   Oxygen + S-Adenosyl-L-methionine → CO2 + S-Adenosyl-L-homocysteine + 2 H+  (cytoplasmic)

16. S-Adenosyl-L-homocysteine + H2O => Adenosine + L-Homocysteine
   H2O + S-Adenosyl-L-homocysteine → Adenosine + L-Homocysteine  (cytoplasmic)

17. 5-Methyltetrahydrofolate + L-Homocysteine => Tetrahydrofolate + L-Methionine
   L-Homocysteine + 5-Methyltetrahydrofolate → L-Methionine + Tetrahydrofolate  (cytoplasmic)

Subsystem: Cysteine and methionine metabolism